AGORA2 Escherichia coli HM65: Pyrimidine synthesis
Organism: Escherichia coli HM65
23 reactions and 32 genes.

1. Carbamoyl-Phosphate Synthase (Glutamine-Hydrolysing), EC 6.3.5.5
   2 ATP + L-glutamine + H2O + Bicarbonate → 2 ADP + Carbamoyl phosphate + L-glutamate + 2 H+ + phosphate  (cytosol)
   Genes: (HM65_RS11160 or WP_001126342.1) and HM65_RS11155

2. aspartate carbamoyltransferase, EC 2.1.3.2
   L-aspartate + Carbamoyl phosphate → N-Carbamoyl-L-aspartate + H+ + phosphate  (cytosol)
   Genes: HM65_RS16870 or HM65_RS16875

3. Dihydroorotase, EC 3.5.2.3
   (S)-dihydroorotate + H2O ⇌ N-Carbamoyl-L-aspartate + H+  (cytosol)
   Genes: HM65_RS19495 or WP_000126540.1

4. CTP Synthase (Glutamine), EC 6.3.4.2
   ATP + L-glutamine + H2O + UTP → ADP + CTP + L-glutamate + 2 H+ + phosphate  (cytosol)
   Genes: HM65_RS15590 or (HM65_RS08090 or WP_000207680.1)

5. dihydoorotic acid dehydrogenase (quinone8), EC 1.3.5.2
   (S)-dihydroorotate + Ubiquinone-8 → Orotate + Ubiquinol-8  (cytosol)
   Genes: HM65_RS03325

6. Orotidine-5-phosphate pyrophosphate phosphoribosyltransferase, EC 2.4.2.10
   Orotate + 5-Phospho-alpha-D-ribose 1-diphosphate → Orotidine 5-phosphate + Diphosphate  (cytosol)
   Genes: (HM65_RS10160 or WP_000806177.1) or (WP_000334223.1 or HM65_RS06435)

7. Orotidine-5-Phosphate Decarboxylase, EC 4.1.1.23
   H+ + Orotidine 5-phosphate → CO2 + UMP  (cytosol)
   Genes: HM65_RS13770 or WP_001357400.1

8. dihydroorotic acid (menaquinone-8), EC 1.3.5.2
   (S)-dihydroorotate + Menaquinone 8 → Menaquinol 8 + Orotate  (cytosol)
   Genes: HM65_RS03325

9. Uridine Kinase (ATP:Uridine), EC 2.7.1.213, 2.7.1.48
   ATP + Uridine → ADP + H+ + UMP  (cytosol)
   Genes: HM65_RS19130 or WP_001295424.1 or (HM65_RS15710 or WP_001350149.1)

10. cytidine kinase (dCTP:Cytidine), EC 2.7.1.48
   Cytidine + dCTP → CMP + dCDP + H+  (cytosol)
   Genes: HM65_RS19130 or (WP_001350149.1 or HM65_RS15710)

11. cytidine kinase (dUTP:Cytidine), EC 2.7.1.48
   Cytidine + dUTP → CMP + dUDP + H+  (cytosol)
   Genes: HM65_RS19130 or (HM65_RS15710 or WP_001350149.1)

12. cytidine kinase (dATP:Cytidine), EC 2.7.1.48
   Cytidine + dATP → CMP + dADP + H+  (cytosol)
   Genes: HM65_RS19130 or (WP_001350149.1 or HM65_RS15710)

13. cytidine kinase (dGTP:Cytidine), EC 2.7.1.48
   Cytidine + dGTP → CMP + dGDP + H+  (cytosol)
   Genes: HM65_RS19130 or (WP_001350149.1 or HM65_RS15710)

14. cytidine kinase (dTTP:Cytidine), EC 2.7.1.48
   Cytidine + dTTP → CMP + dTDP + H+  (cytosol)
   Genes: HM65_RS19130 or (HM65_RS15710 or WP_001350149.1)

15. uridine kinase (GTP:Uridine), EC 2.7.1.48
   GTP + Uridine → GDP + H+ + UMP  (cytosol)
   Genes: HM65_RS19130 or WP_001295424.1 or (HM65_RS15710 or WP_001350149.1)

16. uridine kinase (ITP:Uridine), EC 2.7.1.48
   ITP(3-) + Uridine → H+ + IDP(3-) + UMP  (cytosol)
   Genes: HM65_RS19130 or WP_001295424.1 or (HM65_RS15710 or WP_001350149.1)

17. uridine kinase (UTP:Uridine), EC 2.7.1.48
   Uridine + UTP → H+ + UDP + UMP  (cytosol)
   Genes: HM65_RS19130 or (HM65_RS15710 or WP_001350149.1)

18. uridine kinase (dCTP:Uridine), EC 2.7.1.48
   dCTP + Uridine → dCDP + H+ + UMP  (cytosol)
   Genes: HM65_RS19130 or (WP_001350149.1 or HM65_RS15710)

19. uridine kinase (dUTP:Uridine), EC 2.7.1.48
   dUTP + Uridine → dUDP + H+ + UMP  (cytosol)
   Genes: HM65_RS19130 or (WP_001350149.1 or HM65_RS15710)

20. uridine kinase (dATP:Uridine), EC 2.7.1.48
   dATP + Uridine → dADP + H+ + UMP  (cytosol)
   Genes: HM65_RS19130 or (HM65_RS15710 or WP_001350149.1)

21. uridine kinase (dGTP:Uridine), EC 2.7.1.48
   dGTP + Uridine → dGDP + H+ + UMP  (cytosol)
   Genes: HM65_RS19130 or (WP_001350149.1 or HM65_RS15710)

22. uridine kinase (dTTP:Uridine), EC 2.7.1.48
   dTTP + Uridine → dTDP + H+ + UMP  (cytosol)
   Genes: HM65_RS19130 or (HM65_RS15710 or WP_001350149.1)

23. yUMP synthetase, EC 4.2.1.70
   alpha-D-Ribose 5-phosphate + uracil ⇌ H2O + Pseudouridine 5-phosphate  (cytosol)
   Genes: (HM65_RS08120 and HM65_RS06405) or (HM65_RS13685 and (WP_000079112.1_A or WP_000079112.1_B or HM65_RS22765 or HM65_RS23115) and HM65_RS19865 and HM65_RS19615 and HM65_RS11290 and HM65_RS07080)

Genes: HM65_RS16870, HM65_RS16875, HM65_RS11160, WP_001126342.1, HM65_RS11155, HM65_RS15590, HM65_RS08090, WP_000207680.1, HM65_RS03325, HM65_RS19495, WP_000126540.1, HM65_RS13770, WP_001357400.1, HM65_RS10160, WP_000806177.1, WP_000334223.1, HM65_RS06435, HM65_RS19130, WP_001295424.1, HM65_RS15710, WP_001350149.1, HM65_RS08120, HM65_RS06405, HM65_RS13685, WP_000079112.1_A, WP_000079112.1_B, HM65_RS22765, HM65_RS23115, HM65_RS19865, HM65_RS19615, HM65_RS11290, HM65_RS07080